One subsystem of AGORA2 Mycobacterium abscessus 5S 0304, a genome-scale metabolic model of Mycobacterium abscessus 5S 0304, version 2.01: 5 reactions and 9 genes.
Reactions are grouped by the subsystem they have in other AGORA2 strains.

reaction | equation | compartment | EC | gene rule | PMID
(5-Glutamyl)-peptide:amino-acid 5-glutamyltransferase | L-3-Cyanoalanine + L-glutamate + H+ ⇌ gamma-Glutamyl-beta-cyanoalanine + H2O | cytoplasm | 2.3.2.2 | HJ82_RS17330 or HJ82_RS01805 | -
(5-Glutamyl)-peptide:amino-acid 5-glutamyltransferase | L-3-Cyanoalanine + L-glutamate + 2 H+ → gamma-Glutamyl-3-aminopropiononitrile + CO2 + H2O | cytoplasm | 2.3.2.2 | HJ82_RS01805 or HJ82_RS17330 | -
Alanyl Aminopeptidase (Cys-Gly) | L-cysteinylglycine + H2O → L-cysteine + Glycine | cytoplasm | 3.4.11.1, 3.4.11.2, 3.4.11.23, 3.4.13.-, 3.4.13.18 | HJ82_RS10590 or HJ82_RS04455 or HJ82_RS14010 or HJ82_RS19115 or HJ82_RS17080 or HJ82_RS22760 | -
Gamma-glutamyltransferase | L-cysteinylglycine + L-glutamate → Reduced glutathione + H2O | cytoplasm | 2.3.2.2 | HJ82_RS17330 or HJ82_RS01805 | -
Glutathione Peroxidase | 2 Reduced glutathione + Hydrogen peroxide → Oxidized glutathione + 2 H2O | cytoplasm | 1.11.1.9 | HJ82_RS01760 | -

Subsystem: Glutathione metabolism